Biosynthesis of secondary metabolites - Asterias amurensis (Northern Pacific seastar) (part 2 of 2)
KEGG pathway aamu01110
Organism: Asterias amurensis (Northern Pacific seastar) (Eukaryotes > Animals > other Deuterostomes > Echinoderms)
Genes are placed on KEGG's reference pathway by orthology. The organism may not use every step.
Only part of this genome's gene assignments is listed here.

Further reactions:
- ATP + Glycerone <=> ADP + Glycerone phosphate (R01011, EC 2.7.1.29). Catalysed by triose/dihydroxyacetone kinase / FAD-AMP lyase (cyclizing): 139936253.
- ADP <=> ATP. ATP + H2O <=> ADP + Orthophosphate (R00086, EC 3.6.1.15). Catalysed by nucleoside-triphosphatase: 139937658.
- ATP + 1-Acylglycerol <=> ADP + 1-Acyl-sn-glycerol 3-phosphate (R02757, EC 2.7.1.94). Catalysed by acylglycerol kinase: 139935914.
- Links 1-Acylglycerol and Glycerol. 1-Acylglycerol + H2O <=> Glycerol + Fatty acid (R01351, EC 3.1.1.23). Catalysed by acylglycerol lipase: 139954170; abhydrolase domain-containing protein 16A: 139948335.
- Links Glycerol and D-Glyceraldehyde. Glycerol + NAD+ <=> D-Glyceraldehyde + NADH + H+ (R01036, EC 1.1.1.21). Catalysed by aldehyde reductase: 139940349.
- Links D-Glyceraldehyde and D-Glycerate. D-Glyceraldehyde + NAD+ + H2O <=> D-Glycerate + NADH + H+ (R01752, EC 1.2.1.3). Catalysed by aldehyde dehydrogenase (NAD+): 139941353, 139941585; aldehyde dehydrogenase family 9 member A1: 139948431; aldehyde dehydrogenase family 7 member A1: 139942021.
- Links Triacylglycerol and 1,2-Diacyl-sn-glycerol. Triacylglycerol + H2O <=> 1,2-Diacyl-sn-glycerol + Fatty acid (R02250, EC 3.1.1.3). Catalysed by pancreatic triacylglycerol lipase: 139933823, 139933838, 139933859, 139944933.
- 1,2-Diacyl-sn-glycerol <=> Phosphatidate. Phosphatidate + H2O <=> 1,2-Diacyl-sn-glycerol + Orthophosphate (R02239, EC 3.1.3.4). Catalysed by phosphatidate phosphatase LPIN: 139949485; diacylglycerol diphosphate phosphatase / phosphatidate phosphatase: 139940519.
- Phosphatidylserine <=> Phosphatidylethanolamine. Phosphatidylserine <=> Phosphatidylethanolamine + CO2 (R02055, EC 4.1.1.65). Catalysed by phosphatidylserine decarboxylase: 139938805.
- Phosphatidylethanolamine <=> Phosphatidate. Phosphatidylethanolamine + H2O <=> Ethanolamine + Phosphatidate (R02051, EC 3.1.4.4). Catalysed by phospholipase D1/2: 139939965; phospholipase D3/4: 139954354.
- Phosphatidate <=> CDP-diacylglycerol. CTP + Phosphatidate <=> Diphosphate + CDP-diacylglycerol (R01799, EC 2.7.7.41). Catalysed by phosphatidate cytidylyltransferase: 139952950.
- Phosphatidylcholine <=> Phosphatidate. Phosphatidylcholine + H2O <=> Phosphatidate + Choline (R01310, EC 3.1.4.4). Catalysed by phospholipase D1/2: 139939965; phospholipase D3/4: 139954354.
- Phosphatidate <=> 1-Acyl-sn-glycerol 3-phosphate. Phosphatidate + CoA <=> 1-Acyl-sn-glycerol 3-phosphate + Acyl-CoA (R02241, EC 2.3.1.51). Catalysed by lysocardiolipin and lysophospholipid acyltransferase: 139943320; lysophospholipid acyltransferase 1/2: 139949497; lysophosphatidic acid acyltransferase / lysophosphatidylinositol acyltransferase: 139947141; lysophosphatidiate acyltransferase: 139952215.
- Links Triacylglycerol and 1,2-Diacyl-sn-glycerol. Triacylglycerol + CoA <=> 1,2-Diacyl-sn-glycerol + Acyl-CoA (R02251, EC 2.3.1.20). Catalysed by diacylglycerol O-acyltransferase 1: 139935427.
- Phosphatidylcholine <=> (9Z,12Z,15Z)-Octadecatrienoic acid. Phosphatidylcholine + H2O <=> 1-Acyl-sn-glycero-3-phosphocholine + (9Z,12Z,15Z)-Octadecatrienoic acid (R07859, EC 3.1.1.4). Catalysed by secretory phospholipase A2: 139939377; phospholipase B1, membrane-associated: 139940970; calcium-independent phospholipase A2: 139943663.
- Phosphatidylethanolamine <=> 1,2-Diacyl-sn-glycerol. Phosphatidylethanolamine + H2O <=> 1,2-Diacyl-sn-glycerol + Ethanolamine phosphate (R02052, EC 3.1.4.62). Catalysed by ceramide phosphoethanolamine synthase / phosphatidylethanolamine phospholipase C: 139953295.
- Phosphatidylethanolamine <=> 1,2-Diacyl-sn-glycerol. CDP-ethanolamine + 1,2-Diacyl-sn-glycerol <=> CMP + Phosphatidylethanolamine (R02057, EC 2.7.8.1). Catalysed by ethanolaminephosphotransferase: 139952207.
- Phosphatidylserine <=> Phosphatidylethanolamine. Phosphatidylethanolamine + L-Serine <=> Phosphatidylserine + Ethanolamine (R07376, EC 2.7.8.29). Catalysed by phosphatidylserine synthase 2: 139953788.
- ADP <=> ATP. ATP + NDP <=> ADP + Nucleoside triphosphate (R00331, EC 2.7.4.6). Catalysed by nucleoside-diphosphate kinase: 139945110; adenylate/nucleoside-diphosphate kinase: 139946827.
- L-Ornithine <=> L-Glutamate 5-semialdehyde. L-Ornithine + 2-Oxoglutarate <=> L-Glutamate 5-semialdehyde + L-Glutamate (R00667, EC 2.6.1.13). Catalysed by ornithine--oxo-acid transaminase: 139940411.
- L-Glutamate 5-semialdehyde <=> L-Glutamyl 5-phosphate. L-Glutamate 5-semialdehyde + Orthophosphate + NADP+ <=> L-Glutamyl 5-phosphate + NADPH + H+ (R03313, EC 1.2.1.41). Catalysed by delta-1-pyrroline-5-carboxylate synthetase: 139940724.
- sn-Glycerol 3-phosphate <=> Glycerone phosphate. sn-Glycerol 3-phosphate + NAD+ <=> Glycerone phosphate + NADH + H+ (R00842, EC 1.1.1.8). Catalysed by glycerol-3-phosphate dehydrogenase (NAD+): 139936902.
- sn-Glycerol 3-phosphate <=> Glycerone phosphate. sn-Glycerol 3-phosphate + FAD <=> Glycerone phosphate + FADH2 (R00848, EC 1.1.5.3). Catalysed by glycerol-3-phosphate dehydrogenase: 139939612.
- sn-Glycerol 3-phosphate <=> 1-Acyl-sn-glycerol 3-phosphate. sn-Glycerol 3-phosphate + Acyl-CoA <=> 1-Acyl-sn-glycerol 3-phosphate + CoA (R00851, EC 2.3.1.15). Catalysed by glycerol-3-phosphate O-acyltransferase 1/2: 139940696.
- D-Ribulose 5-phosphate <=> D-Xylulose 5-phosphate (R01529, EC 5.1.3.1). Catalysed by ribulose-phosphate 3-epimerase: 139937516.
- 4-Hydroxy-3-polyprenylbenzoate <=> 3,4-Dihydroxy-5-polyprenylbenzoate. 4-Hydroxy-3-polyprenylbenzoate + 2 Reduced [2Fe-2S] ferredoxin + Oxygen + 2 H+ <=> 3,4-Dihydroxy-5-polyprenylbenzoate + 2 Oxidized [2Fe-2S] ferredoxin + H2O (R08770, EC 1.14.15.45). Catalysed by 4-hydroxy-3-polyprenylbenzoate 5-hydroxylase / 2-methoxy-6-polyprenylphenol 4-hydroxylase: 139941732.
- 3,4-Dihydroxy-5-polyprenylbenzoate <=> 3-Methoxy-4-hydroxy-5-polyprenylbenzoate. 3,4-Dihydroxy-5-polyprenylbenzoate + S-Adenosyl-L-methionine <=> 3-Methoxy-4-hydroxy-5-polyprenylbenzoate + S-Adenosyl-L-homocysteine (R08771, EC 2.1.1.114). Catalysed by polyprenyldihydroxybenzoate methyltransferase / 3-demethylubiquinol 3-O-methyltransferase: 139947553.
- 3-Methoxy-4-hydroxy-5-polyprenylbenzoate <=> 2-Polyprenyl-6-methoxyphenol. 3-Methoxy-4-hydroxy-5-polyprenylbenzoate <=> 2-Polyprenyl-6-methoxyphenol + CO2 (R08772, EC 4.1.1.130). Catalysed by 4-hydroxy-3-methoxy-5-polyprenylbenzoate decarboxylase: 139948200.
- 2-Polyprenyl-6-methoxyphenol <=> 2-Polyprenyl-6-methoxy-1,4-benzoquinone. 2-Polyprenyl-6-methoxyphenol + Oxygen <=> 2-Polyprenyl-6-methoxy-1,4-benzoquinone + H2O (R08773, EC 1.14.13.-). Catalysed by 4-hydroxy-3-polyprenylbenzoate 5-hydroxylase / 2-methoxy-6-polyprenylphenol 4-hydroxylase: 139941732.
- 2-Polyprenyl-6-methoxy-1,4-benzoquinone <=> 2-Polyprenyl-3-methyl-6-methoxy-1,4-benzoquinone. 2-Polyprenyl-6-methoxy-1,4-benzoquinone + S-Adenosyl-L-methionine <=> 2-Polyprenyl-3-methyl-6-methoxy-1,4-benzoquinone + S-Adenosyl-L-homocysteine (R08774). Catalysed by 2-methoxy-6-polyprenyl-1,4-benzoquinol methylase: 139938294.
- 2-Polyprenyl-3-methyl-5-hydroxy-6-methoxy-1,4-benzoquinone <=> Ubiquinone. 2-Polyprenyl-3-methyl-5-hydroxy-6-methoxy-1,4-benzoquinone + S-Adenosyl-L-methionine <=> Ubiquinone + S-Adenosyl-L-homocysteine (R08781, EC 2.1.1.64). Catalysed by polyprenyldihydroxybenzoate methyltransferase / 3-demethylubiquinol 3-O-methyltransferase: 139947553.
- 2-Polyprenyl-3-methyl-6-methoxy-1,4-benzoquinone <=> 2-Polyprenyl-3-methyl-5-hydroxy-6-methoxy-1,4-benzoquinone. 2-Polyprenyl-3-methyl-6-methoxy-1,4-benzoquinone + NADH + Oxygen <=> 2-Polyprenyl-3-methyl-5-hydroxy-6-methoxy-1,4-benzoquinone + NAD+ + H2O (R13408, EC 1.14.13.253). Catalysed by 3-demethoxyubiquinone 3-hydroxylase (NADH): 139943702.
- D-Fructose 6-phosphate <=> D-Fructose 1,6-bisphosphate. ATP + D-Fructose 6-phosphate <=> ADP + D-Fructose 1,6-bisphosphate (R00756, EC 2.7.1.11). Catalysed by 6-phosphofructokinase 1: 139950192.
- D-Fructose 1,6-bisphosphate <=> Glycerone phosphate + D-Glyceraldehyde 3-phosphate (R01068, EC 4.1.2.13). Catalysed by fructose-bisphosphate aldolase, class I: 139938068.
- D-Glyceraldehyde 3-phosphate <=> Glycerone phosphate (R01015, EC 5.3.1.1). Catalysed by triosephosphate isomerase (TIM): 139950371.
- D-Glyceraldehyde 3-phosphate <=> 3-Phospho-D-glyceroyl phosphate. D-Glyceraldehyde 3-phosphate + Orthophosphate + NAD+ <=> 3-Phospho-D-glyceroyl phosphate + NADH + H+ (R01061, EC 1.2.1.12). Catalysed by glyceraldehyde 3-phosphate dehydrogenase (phosphorylating): 139950596.
- D-Glyceraldehyde 3-phosphate + D-Fructose 6-phosphate <=> D-Erythrose 4-phosphate + D-Xylulose 5-phosphate. D-Fructose 6-phosphate + D-Glyceraldehyde 3-phosphate <=> D-Erythrose 4-phosphate + D-Xylulose 5-phosphate (R01067, EC 2.2.1.1). Catalysed by transketolase: 139953806.
- D-Glyceraldehyde 3-phosphate + Sedoheptulose 7-phosphate <=> D-Xylulose 5-phosphate + D-Ribose 5-phosphate. Sedoheptulose 7-phosphate + D-Glyceraldehyde 3-phosphate <=> D-Ribose 5-phosphate + D-Xylulose 5-phosphate (R01641, EC 2.2.1.1). Catalysed by transketolase: 139953806.
- D-Ribose 5-phosphate <=> 5-Phospho-alpha-D-ribose 1-diphosphate. ATP + D-Ribose 5-phosphate <=> AMP + 5-Phospho-alpha-D-ribose 1-diphosphate (R01049, EC 2.7.6.1). Catalysed by ribose-phosphate pyrophosphokinase: 139935965.
- D-Ribose 5-phosphate <=> D-Ribulose 5-phosphate (R01056, EC 5.3.1.6). Catalysed by ribose 5-phosphate isomerase A: 139940965.
- D-Glyceraldehyde 3-phosphate + Sedoheptulose 7-phosphate <=> D-Erythrose 4-phosphate + D-Fructose 6-phosphate. Sedoheptulose 7-phosphate + D-Glyceraldehyde 3-phosphate <=> D-Erythrose 4-phosphate + D-Fructose 6-phosphate (R08575, EC 2.2.1.2). Catalysed by transaldolase: 139939457.
- D-Fructose 6-phosphate <=> D-Fructose 1,6-bisphosphate. D-Fructose 1,6-bisphosphate + H2O <=> D-Fructose 6-phosphate + Orthophosphate (R00762, EC 3.1.3.11). Catalysed by fructose-1,6-bisphosphatase I: 139941960.
- 2-Oxoadipate <=> Glutaryl-CoA. 2-Oxoadipate + CoA + NAD+ <=> Glutaryl-CoA + CO2 + NADH + H+ (R01933, EC 1.2.1.-). Catalysed by dihydrolipoyl dehydrogenase: 139951567; 2-oxoglutarate dehydrogenase E2 component (dihydrolipoamide succinyltransferase): 139937857; 2-oxoadipate dehydrogenase E1 component: 139946737.
- Glutaryl-CoA <=> Crotonoyl-CoA. Glutaryl-CoA + Electron-transferring flavoprotein <=> Crotonoyl-CoA + Reduced electron-transferring flavoprotein + CO2 (R02488, EC 1.3.8.6). Catalysed by glutaryl-CoA dehydrogenase: 139946585.
- L-2-Aminoadipate 6-semialdehyde <=> N6-(L-1,3-Dicarboxypropyl)-L-lysine. N6-(L-1,3-Dicarboxypropyl)-L-lysine + NAD+ + H2O <=> L-Glutamate + L-2-Aminoadipate 6-semialdehyde + NADH + H+ (R02313, EC 1.5.1.9). Catalysed by alpha-aminoadipic semialdehyde synthase: 139953740.
- N6-(L-1,3-Dicarboxypropyl)-L-lysine <=> L-Lysine. N6-(L-1,3-Dicarboxypropyl)-L-lysine + NADP+ + H2O <=> L-Lysine + 2-Oxoglutarate + NADPH + H+ (R00716, EC 1.5.1.8). Catalysed by alpha-aminoadipic semialdehyde synthase: 139953740.
- L-2-Aminoadipate <=> L-2-Aminoadipate 6-semialdehyde. L-2-Aminoadipate 6-semialdehyde + NAD+ + H2O <=> L-2-Aminoadipate + NADH + H+ (R03102, EC 1.2.1.31). Catalysed by aldehyde dehydrogenase family 7 member A1: 139942021.
- L-2-Aminoadipate <=> L-2-Aminoadipate 6-semialdehyde. L-2-Aminoadipate 6-semialdehyde + NADP+ + H2O <=> L-2-Aminoadipate + NADPH + H+ (R03103, EC 1.2.1.31). Catalysed by aldehyde dehydrogenase family 7 member A1: 139942021.
- Cephalosporin C <=> (7R)-7-(5-Carboxy-5-oxopentanoyl)aminocephalosporinate. Cephalosporin C + H2O + Oxygen <=> (7R)-7-(5-Carboxy-5-oxopentanoyl)aminocephalosporinate + Ammonia + Hydrogen peroxide (R07400, EC 1.4.3.3). Catalysed by D-amino-acid oxidase: 139952267.
- S-Adenosyl-L-methionine <=> S-Adenosylmethioninamine. S-Adenosyl-L-methionine + H+ <=> S-Adenosylmethioninamine + CO2 (R00178, EC 4.1.1.50). Catalysed by S-adenosylmethionine decarboxylase: 139946849.
- L-Arginine <=> Urea + L-Ornithine. L-Arginine + H2O <=> L-Ornithine + Urea (R00551, EC 3.5.3.1). Catalysed by arginase: 139954025.
- Propanoyl-CoA <=> (S)-Methylmalonyl-CoA. ATP + Propanoyl-CoA + HCO3- <=> ADP + Orthophosphate + (S)-Methylmalonyl-CoA (R01859, EC 6.4.1.3). Catalysed by propionyl-CoA carboxylase alpha subunit: 139945056; propionyl-CoA carboxylase beta subunit: 139944871.
- Isocitrate <=> Oxalosuccinate. Isocitrate + NADP+ <=> Oxalosuccinate + NADPH + H+ (R01899, EC 1.1.1.42). Catalysed by isocitrate dehydrogenase: 139942840.
- Oxalosuccinate <=> 2-Oxoglutarate. Oxalosuccinate <=> 2-Oxoglutarate + CO2 (R00268, EC 1.1.1.42). Catalysed by isocitrate dehydrogenase: 139942840.
- (S)-Malate <=> Fumarate. (S)-Malate <=> Fumarate + H2O (R01082, EC 4.2.1.2). Catalysed by fumarate hydratase, class I: 139950887; fumarate hydratase, class II: 139933938.
- D-Glucose 1-phosphate <=> alpha-D-Glucose 6-phosphate (R00959, EC 5.4.2.2). Catalysed by phosphoglucomutase: 139945854; phosphoglucomutase / phosphopentomutase: 139935647.
- alpha-D-Glucose 6-phosphate <=> beta-D-Glucose 6-phosphate (R02739, EC 5.1.3.15, 5.3.1.9). Catalysed by glucose-6-phosphate 1-epimerase: 139941557; glucose-6-phosphate isomerase: 139935061.
- beta-D-Glucose 6-phosphate <=> D-Glucono-1,5-lactone 6-phosphate. beta-D-Glucose 6-phosphate + NADP+ <=> D-Glucono-1,5-lactone 6-phosphate + NADPH + H+ (R02736, EC 1.1.1.363, 1.1.1.49). Catalysed by glucose-6-phosphate 1-dehydrogenase: 139954152; hexose-6-phosphate dehydrogenase: 139942891.
- D-Glucono-1,5-lactone 6-phosphate <=> 6-Phospho-D-gluconate. D-Glucono-1,5-lactone 6-phosphate + H2O <=> 6-Phospho-D-gluconate (R02035, EC 3.1.1.31). Catalysed by 6-phosphogluconolactonase: 139935075; hexose-6-phosphate dehydrogenase: 139942891.
- 6-Phospho-D-gluconate <=> D-Ribulose 5-phosphate. 6-Phospho-D-gluconate + NADP+ <=> D-Ribulose 5-phosphate + CO2 + NADPH + H+ (R01528, EC 1.1.1.44). Catalysed by 6-phosphogluconate dehydrogenase: 139950608.
- 6-Phospho-D-gluconate <=> D-Ribulose 5-phosphate. 6-Phospho-D-gluconate + NAD+ <=> D-Ribulose 5-phosphate + CO2 + NADH + H+ (R10221, EC 1.1.1.343). Catalysed by 6-phosphogluconate dehydrogenase: 139950608.
- beta-D-Glucose 6-phosphate <=> D-Glucono-1,5-lactone 6-phosphate. beta-D-Glucose 6-phosphate + NAD+ <=> D-Glucono-1,5-lactone 6-phosphate + NADH + H+ (R10907, EC 1.1.1.363). Catalysed by glucose-6-phosphate 1-dehydrogenase: 139954152.
- alpha-D-Glucose 6-phosphate <=> beta-D-Fructose 6-phosphate (R02740, EC 5.3.1.9). Catalysed by glucose-6-phosphate isomerase: 139935061.
- alpha-D-Glucose 6-phosphate <=> D-Fructose 6-phosphate (R13199, EC 5.3.1.9). Catalysed by glucose-6-phosphate isomerase: 139935061.
- D-Glucose 1-phosphate <=> D-Glucose 6-phosphate (R08639, EC 5.4.2.2). Catalysed by phosphoglucomutase: 139945854.
- D-Glucose 6-phosphate <=> D-Glucose. ATP + D-Glucose <=> ADP + D-Glucose 6-phosphate (R00299, EC 2.7.1.1). Catalysed by hexokinase: 139940305.
- D-Glucono-1,5-lactone <=> D-Gluconic acid. D-Glucono-1,5-lactone + H2O <=> D-Gluconic acid (R01519, EC 3.1.1.17). Catalysed by gluconolactonase: 139948469.
- D-Gluconic acid <=> 6-Phospho-D-gluconate. ATP + D-Gluconic acid <=> ADP + 6-Phospho-D-gluconate (R01737, EC 2.7.1.12). Catalysed by gluconokinase: 139941333.
- D-Glucose 6-phosphate <=> D-Glucose. D-Glucose 6-phosphate + H2O <=> D-Glucose + Orthophosphate (R00303, EC 3.1.3.9). Catalysed by glucose-6-phosphatase: 139937545.
- D-Glucose 6-phosphate <=> D-Fructose 6-phosphate (R00771, EC 5.3.1.9). Catalysed by glucose-6-phosphate isomerase: 139935061.
- D-Glucose 6-phosphate <=> 1D-myo-Inositol 3-phosphate (R07324, EC 5.5.1.4). Catalysed by myo-inositol-1-phosphate synthase: 139943438.
- 1D-myo-Inositol 3-phosphate <=> myo-Inositol. 1D-myo-Inositol 3-phosphate + H2O <=> myo-Inositol + Orthophosphate (R01187, EC 3.1.3.25). Catalysed by myo-inositol-1(or 4)-monophosphatase: 139934987.
- myo-Inositol <=> 2,4,6/3,5-Pentahydroxycyclohexanone. myo-Inositol + NAD+ <=> 2,4,6/3,5-Pentahydroxycyclohexanone + NADH + H+ (R01183, EC 1.1.1.18). Catalysed by myo-inositol 2-dehydrogenase / D-chiro-inositol 1-dehydrogenase: 139950526.
- Starch <=> D-Glucose 1-phosphate. Starch + Orthophosphate <=> Amylose + D-Glucose 1-phosphate (R02111, EC 2.4.1.1). Catalysed by glycogen phosphorylase: 139946722; glycogen debranching enzyme: 139945830.
- Starch <=> Maltose + Dextrin. Starch <=> Dextrin + Maltose (R02112, EC 3.2.1.1). Catalysed by alpha-amylase: 139946541.
- Maltodextrin <=> Maltose. Maltodextrin + H2O <=> Maltose (R11262, EC 3.2.1.1). Catalysed by alpha-amylase: 139946541.
- alpha,alpha-Trehalose <=> D-Glucose. alpha,alpha-Trehalose + H2O <=> 2 D-Glucose (R00010, EC 3.2.1.28). Catalysed by alpha,alpha-trehalase: 139951343.
- Succinate <=> Succinyl-CoA. GTP + Succinate + CoA <=> GDP + Orthophosphate + Succinyl-CoA (R00432, EC 6.2.1.4). Catalysed by succinyl-CoA synthetase alpha subunit: 139940934.
- Succinate <=> Succinyl-CoA. ITP + Succinate + CoA <=> IDP + Orthophosphate + Succinyl-CoA (R00727, EC 6.2.1.4). Catalysed by succinyl-CoA synthetase alpha subunit: 139940934.
- Succinate <=> Fumarate. Quinone + Succinate <=> Hydroquinone + Fumarate (R02164, EC 1.3.5.1). Catalysed by succinate dehydrogenase (ubiquinone) flavoprotein subunit: 139949844; succinate dehydrogenase (ubiquinone) iron-sulfur subunit: 139951109; succinate dehydrogenase (ubiquinone) cytochrome b560 subunit: 139951719; succinate dehydrogenase (ubiquinone) membrane anchor subunit: 139951318.
- L-Threonine <=> Glycine. L-Threonine <=> Glycine + Acetaldehyde (R00751, EC 4.1.2.48). Catalysed by threonine aldolase: 139943982.
- L-Threonine <=> 2-Oxobutanoate. L-Threonine <=> 2-Oxobutanoate + Ammonia (R00996, EC 4.3.1.19). Catalysed by threonine dehydratase: 139946003; L-serine/L-threonine ammonia-lyase: 139939073.
- Fe-coproporphyrin III <=> Coproporphyrin III. Fe-coproporphyrin III + 2 H+ <=> Coproporphyrin III + Fe2+ (R11329, EC 4.99.1.9). Catalysed by protoporphyrin/coproporphyrin ferrochelatase: 139937842.
- Aminofructose 6-phosphate <=> Iminoerythrose 4-phosphate. Aminofructose 6-phosphate + D-Ribose 5-phosphate <=> Iminoerythrose 4-phosphate + Sedoheptulose 7-phosphate (R06590, EC 2.2.1.1). Catalysed by transketolase: 139953806.
- AMP <=> ADP. ATP + AMP <=> 2 ADP (R00127, EC 2.7.4.3). Catalysed by adenylate kinase: 139941454; adenylate/nucleoside-diphosphate kinase: 139946827.
- AMP <=> IMP. AMP + H2O <=> IMP + Ammonia (R00181, EC 3.5.4.6). Catalysed by AMP deaminase: 139951873.
- IMP <=> 1-(5'-Phosphoribosyl)-5-formamido-4-imidazolecarboxamide. IMP + H2O <=> 1-(5'-Phosphoribosyl)-5-formamido-4-imidazolecarboxamide (R01127, EC 3.5.4.10). Catalysed by phosphoribosylaminoimidazolecarboxamide formyltransferase / IMP cyclohydrolase: 139937111.
- IMP <=> Xanthosine 5'-phosphate. IMP + NAD+ + H2O <=> Xanthosine 5'-phosphate + NADH + H+ (R01130, EC 1.1.1.205). Catalysed by IMP dehydrogenase: 139953232.
- Xanthosine 5'-phosphate <=> Xanthine. Xanthosine 5'-phosphate + Diphosphate <=> Xanthine + 5-Phospho-alpha-D-ribose 1-diphosphate (R02142, EC 2.4.2.8). Catalysed by hypoxanthine phosphoribosyltransferase: 139948902.
- Xanthosine 5'-phosphate <=> Xanthosine. Xanthosine 5'-phosphate + H2O <=> Xanthosine + Orthophosphate (R02719, EC 3.1.3.5). Catalysed by 5'-nucleotidase: 139934745.
- Xanthosine <=> Xanthine. Xanthosine + Orthophosphate <=> Xanthine + alpha-D-Ribose 1-phosphate (R02297, EC 2.4.2.1). Catalysed by purine-nucleoside phosphorylase: 139941834.
- AMP <=> ADP. Nucleoside triphosphate + AMP <=> NDP + ADP (R00333, EC 2.7.4.10). Catalysed by nucleoside-triphosphate--adenylate kinase: 139946344.
- Sulfate <=> Adenylyl sulfate. ATP + Sulfate <=> Diphosphate + Adenylyl sulfate (R00529, EC 2.7.7.4). Catalysed by 3'-phosphoadenosine 5'-phosphosulfate synthase: 139953038.
- L-Asparagine <=> L-Aspartate. ATP + L-Aspartate + L-Glutamine + H2O <=> AMP + Diphosphate + L-Asparagine + L-Glutamate (R00578, EC 6.3.5.4). Catalysed by asparagine synthase (glutamine-hydrolysing): 139949047.
- N-Acetylornithine <=> L-Ornithine. N-Acetylornithine + H2O <=> Acetate + L-Ornithine (R00669, EC 3.5.1.14). Catalysed by aminoacylase: 139950267.
- (S)-Lactate <=> Pyruvate. (S)-Lactate + NAD+ <=> Pyruvate + NADH + H+ (R00703, EC 1.1.1.27). Catalysed by L-lactate dehydrogenase: 139943874.
- Ethanol <=> Acetaldehyde. Ethanol + NAD+ <=> Acetaldehyde + NADH + H+ (R00754, EC 1.1.1.1). Catalysed by S-(hydroxymethyl)glutathione dehydrogenase / alcohol dehydrogenase: 139952984.
- 5-Phosphoribosylamine <=> 5-Phospho-alpha-D-ribose 1-diphosphate. 5-Phosphoribosylamine + Diphosphate + L-Glutamate <=> L-Glutamine + 5-Phospho-alpha-D-ribose 1-diphosphate + H2O (R01072, EC 2.4.2.14). Catalysed by amidophosphoribosyltransferase: 139936699.
- L-Leucine <=> 4-Methyl-2-oxopentanoate. L-Leucine + 2-Oxoglutarate <=> 4-Methyl-2-oxopentanoate + L-Glutamate (R01090, EC 2.6.1.42). Catalysed by branched-chain amino acid aminotransferase: 139953967.
- Butanoyl-CoA <=> Crotonoyl-CoA. Butanoyl-CoA + FAD <=> FADH2 + Crotonoyl-CoA (R01175, EC 1.3.3.6, 1.3.8.1, 1.3.8.7). Catalysed by acyl-CoA oxidase: 139949859; butyryl-CoA dehydrogenase: 139938410; acyl-CoA dehydrogenase: 139948321; short-chain 2-methylacyl-CoA dehydrogenase: 139940754.
- alpha-D-Glucose <=> beta-D-Glucose (R01602, EC 5.1.3.3). Catalysed by aldose 1-epimerase: 139934655.
- beta-D-Glucose <=> beta-D-Glucose 6-phosphate. ATP + beta-D-Glucose <=> ADP + beta-D-Glucose 6-phosphate (R01600, EC 2.7.1.1). Catalysed by hexokinase: 139940305.
- alpha-D-Glucose <=> alpha-D-Glucose 6-phosphate. ATP + alpha-D-Glucose <=> ADP + alpha-D-Glucose 6-phosphate (R01786, EC 2.7.1.1). Catalysed by hexokinase: 139940305.
- (S)-3-Hydroxybutanoyl-CoA <=> Acetoacetyl-CoA. (S)-3-Hydroxybutanoyl-CoA + NAD+ <=> Acetoacetyl-CoA + NADH + H+ (R01975, EC 1.1.1.35). Catalysed by 3-hydroxyacyl-CoA dehydrogenase: 139953199; enoyl-CoA hydratase / 3-hydroxyacyl-CoA dehydrogenase / 3,2-trans-enoyl-CoA isomerase: 139949278.
- 2-Hexaprenyl-3-methyl-5-hydroxy-6-methoxy-1,4-benzoquinone <=> Ubiquinone-6. 2-Hexaprenyl-3-methyl-5-hydroxy-6-methoxy-1,4-benzoquinone + S-Adenosyl-L-methionine <=> Ubiquinone-6 + S-Adenosyl-L-homocysteine (R02175, EC 2.1.1.64). Catalysed by polyprenyldihydroxybenzoate methyltransferase / 3-demethylubiquinol 3-O-methyltransferase: 139947553.
- Bilirubin <=> Bilirubin beta-diglucuronide. 2 UDP-glucuronate + Bilirubin <=> 2 UDP + Bilirubin beta-diglucuronide (R02389, EC 2.4.1.17). Catalysed by glucuronosyltransferase: 139935262, 139948853.
- Bilirubin beta-diglucuronide <=> D-Urobilinogen. Bilirubin beta-diglucuronide + 2 H2O + 3 Reduced acceptor <=> D-Urobilinogen + 2 D-Glucuronate + 3 Acceptor (R04979, EC 3.2.1.31). Catalysed by beta-glucuronidase: 139938343.
- Prunasin <=> Mandelonitrile. Prunasin + H2O <=> Mandelonitrile + D-Glucose (R02558, EC 3.2.1.21). Catalysed by beta-glucosidase: 139942017.
- Long-chain acyl-CoA <=> Long-chain fatty acid. Long-chain acyl-CoA + H2O <=> Long-chain fatty acid + CoA (R09450, EC 3.1.2.2). Catalysed by acyl-coenzyme A thioesterase THEM4: 139941519; acyl-coenzyme A thioesterase 7: 139950777.
- Long-chain acyl-CoA <=> Long-chain alcohol. Long-chain acyl-CoA + 2 NADPH + 2 H+ <=> Long-chain alcohol + 2 NADP+ + CoA (R10104, EC 1.2.1.84). Catalysed by alcohol-forming fatty acyl-CoA reductase: 139953596.
- Prunasin <=> Amygdalin. Prunasin + D-Glucose <=> Amygdalin + H2O (R02985, EC 3.2.1.21). Catalysed by beta-glucosidase: 139942017.
- (S)-3-Hydroxybutanoyl-CoA <=> Crotonoyl-CoA. (S)-3-Hydroxybutanoyl-CoA <=> Crotonoyl-CoA + H2O (R03026, EC 4.2.1.17). Catalysed by enoyl-CoA hydratase: 139944228; enoyl-CoA hydratase / 3-hydroxyacyl-CoA dehydrogenase / 3,2-trans-enoyl-CoA isomerase: 139949278; enoyl-CoA hydratase / long-chain 3-hydroxyacyl-CoA dehydrogenase: 139952214.
- (S)-2-Methylbutanoyl-CoA <=> 2-Methylbut-2-enoyl-CoA. (S)-2-Methylbutanoyl-CoA + Acceptor <=> 2-Methylbut-2-enoyl-CoA + Reduced acceptor (R03172, EC 1.3.8.1, 1.3.8.5, 1.3.8.7). Catalysed by butyryl-CoA dehydrogenase: 139938410; acyl-CoA dehydrogenase: 139948321; short-chain 2-methylacyl-CoA dehydrogenase: 139940754.
- Links (S)-2-Methylbutanoyl-CoA and CoA. (S)-2-Methylbutanoyl-CoA + Enzyme N6-(dihydrolipoyl)lysine <=> CoA + [Dihydrolipoyllysine-residue (2-methylpropanoyl)transferase] S-(2-methylbutanoyl)dihydrolipoyllysine (R03174, EC 2.3.1.168). Catalysed by 2-oxoisovalerate dehydrogenase E2 component (dihydrolipoyl transacylase): 139946348.
- Lathosterol <=> 5alpha-Cholest-8-en-3beta-ol (R03353, EC 5.3.3.5). Catalysed by cholestenol Delta-isomerase: 139933892, 139954340.
- 5-Phosphoribosylamine <=> 5'-Phosphoribosylglycinamide. ATP + 5-Phosphoribosylamine + Glycine <=> ADP + Orthophosphate + 5'-Phosphoribosylglycinamide (R04144, EC 6.3.4.13). Catalysed by phosphoribosylamine--glycine ligase / phosphoribosylglycinamide formyltransferase / phosphoribosylformylglycinamidine cyclo-ligase: 139946942.
- 5'-Phosphoribosylglycinamide <=> 5'-Phosphoribosyl-N-formylglycinamide. 10-Formyltetrahydrofolate + 5'-Phosphoribosylglycinamide <=> Tetrahydrofolate + 5'-Phosphoribosyl-N-formylglycinamide (R04325, EC 2.1.2.2). Catalysed by phosphoribosylamine--glycine ligase / phosphoribosylglycinamide formyltransferase / phosphoribosylformylglycinamidine cyclo-ligase: 139946942.
- 5'-Phosphoribosyl-N-formylglycinamide <=> 2-(Formamido)-N1-(5'-phosphoribosyl)acetamidine. ATP + 5'-Phosphoribosyl-N-formylglycinamide + L-Glutamine + H2O <=> ADP + Orthophosphate + 2-(Formamido)-N1-(5'-phosphoribosyl)acetamidine + L-Glutamate (R04463, EC 6.3.5.3). Catalysed by phosphoribosylformylglycinamidine synthase: 139935702.
- 2-(Formamido)-N1-(5'-phosphoribosyl)acetamidine <=> Aminoimidazole ribotide. ATP + 2-(Formamido)-N1-(5'-phosphoribosyl)acetamidine <=> ADP + Orthophosphate + Aminoimidazole ribotide (R04208, EC 6.3.3.1). Catalysed by phosphoribosylamine--glycine ligase / phosphoribosylglycinamide formyltransferase / phosphoribosylformylglycinamidine cyclo-ligase: 139946942.
- 1-(5-Phospho-D-ribosyl)-5-amino-4-imidazolecarboxylate <=> Aminoimidazole ribotide. 1-(5-Phospho-D-ribosyl)-5-amino-4-imidazolecarboxylate <=> Aminoimidazole ribotide + CO2 (R04209, EC 4.1.1.21). Catalysed by phosphoribosylaminoimidazole carboxylase / phosphoribosylaminoimidazole-succinocarboxamide synthase: 139935784.
- 1-(5-Phospho-D-ribosyl)-5-amino-4-imidazolecarboxylate <=> 1-(5'-Phosphoribosyl)-5-amino-4-(N-succinocarboxamide)-imidazole. ATP + 1-(5-Phospho-D-ribosyl)-5-amino-4-imidazolecarboxylate + L-Aspartate <=> ADP + Orthophosphate + 1-(5'-Phosphoribosyl)-5-amino-4-(N-succinocarboxamide)-imidazole (R04591, EC 6.3.2.6). Catalysed by phosphoribosylaminoimidazole carboxylase / phosphoribosylaminoimidazole-succinocarboxamide synthase: 139935784.
- 1-(5'-Phosphoribosyl)-5-amino-4-(N-succinocarboxamide)-imidazole <=> 1-(5'-Phosphoribosyl)-5-amino-4-imidazolecarboxamide. 1-(5'-Phosphoribosyl)-5-amino-4-(N-succinocarboxamide)-imidazole <=> Fumarate + 1-(5'-Phosphoribosyl)-5-amino-4-imidazolecarboxamide (R04559, EC 4.3.2.2). Catalysed by adenylosuccinate lyase: 139944681.
- 1-(5'-Phosphoribosyl)-5-amino-4-imidazolecarboxamide <=> 1-(5'-Phosphoribosyl)-5-formamido-4-imidazolecarboxamide. 10-Formyltetrahydrofolate + 1-(5'-Phosphoribosyl)-5-amino-4-imidazolecarboxamide <=> Tetrahydrofolate + 1-(5'-Phosphoribosyl)-5-formamido-4-imidazolecarboxamide (R04560, EC 2.1.2.3). Catalysed by phosphoribosylaminoimidazolecarboxamide formyltransferase / IMP cyclohydrolase: 139937111.
- (2S,3S)-3-Hydroxy-2-methylbutanoyl-CoA <=> 2-Methylacetoacetyl-CoA. (2S,3S)-3-Hydroxy-2-methylbutanoyl-CoA + NAD+ <=> 2-Methylacetoacetyl-CoA + NADH + H+ (R04203, EC 1.1.1.178, 1.1.1.35). Catalysed by 3-hydroxyacyl-CoA dehydrogenase: 139953199; enoyl-CoA hydratase / 3-hydroxyacyl-CoA dehydrogenase / 3,2-trans-enoyl-CoA isomerase: 139949278; 3-hydroxyacyl-CoA dehydrogenase / 3-hydroxy-2-methylbutyryl-CoA dehydrogenase: 139951727.
- (2S,3S)-3-Hydroxy-2-methylbutanoyl-CoA <=> 2-Methylbut-2-enoyl-CoA. (2S,3S)-3-Hydroxy-2-methylbutanoyl-CoA <=> 2-Methylbut-2-enoyl-CoA + H2O (R04204, EC 4.2.1.17). Catalysed by enoyl-CoA hydratase: 139944228; enoyl-CoA hydratase / 3-hydroxyacyl-CoA dehydrogenase / 3,2-trans-enoyl-CoA isomerase: 139949278; enoyl-CoA hydratase / long-chain 3-hydroxyacyl-CoA dehydrogenase: 139952214.
- 1,7-Dimethylxanthine <=> 1,7-Dimethyluric acid. 1,7-Dimethylxanthine + Oxygen + H2O <=> 1,7-Dimethyluric acid + Hydrogen peroxide (R07977, EC 1.17.3.2). Catalysed by xanthine dehydrogenase/oxidase: 139934842, 139946208.
- Very-long-chain (3R)-3-hydroxyacyl-CoA <=> Very-long-chain 3-oxoacyl-CoA. Very-long-chain (3R)-3-hydroxyacyl-CoA + NADP+ <=> Very-long-chain 3-oxoacyl-CoA + NADPH + H+ (R10826, EC 1.1.1.330). Catalysed by 17beta-estradiol 17-dehydrogenase / very-long-chain 3-oxoacyl-CoA reductase: 139942469.
- Very-long-chain trans-2,3-dehydroacyl-CoA <=> Very-long-chain acyl-CoA. Very-long-chain acyl-CoA + NADP+ <=> Very-long-chain trans-2,3-dehydroacyl-CoA + NADPH + H+ (R10828, EC 1.3.1.93). Catalysed by very-long-chain enoyl-CoA reductase: 139946331.
- UDP-glucose <=> D-Glucose 1-phosphate. UDP-glucose + H2O <=> UMP + D-Glucose 1-phosphate (R00287, EC 3.6.1.9). Catalysed by ectonucleotide pyrophosphatase/phosphodiesterase family member 1/3: 139952066, 139952067.
- UDP-glucose <=> D-Glucose 1-phosphate. UTP + D-Glucose 1-phosphate <=> Diphosphate + UDP-glucose (R00289, EC 2.7.7.9). Catalysed by UTP--glucose-1-phosphate uridylyltransferase: 139946104.
- UDP-glucose <=> Amylose. UDP-glucose + Amylose <=> UDP + Amylose (R00292, EC 2.4.1.11). Catalysed by glycogen synthase: 139953513; glycogenin: 139945281.
- D-Fructose <=> D-Fructose 6-phosphate. ATP + D-Fructose <=> ADP + D-Fructose 6-phosphate (R00760, EC 2.7.1.1). Catalysed by hexokinase: 139940305.
- Sucrose <=> D-Fructose. Sucrose + H2O <=> D-Fructose + D-Glucose (R00801, EC 3.2.1.10, 3.2.1.20, 3.2.1.48). Catalysed by sucrase-isomaltase: 139945295; lysosomal alpha-glucosidase: 139944823.
- (S)-3-Methyl-2-oxopentanoic acid + Enzyme N6-(lipoyl)lysine <=> [Dihydrolipoyllysine-residue (2-methylpropanoyl)transferase] S-(2-methylbutanoyl)dihydrolipoyllysine + CO2 (R04225, EC 1.2.4.4). Catalysed by 2-oxoisovalerate dehydrogenase E1 component subunit alpha: 139945965; 2-oxoisovalerate dehydrogenase E1 component subunit beta: 139947064.
- Enzyme N6-(dihydrolipoyl)lysine + NAD+ <=> Enzyme N6-(lipoyl)lysine + NADH + H+ (R07618, EC 1.8.1.4). Catalysed by dihydrolipoyl dehydrogenase: 139951567.

Other genes on the map:
- 139953937: dihydrolipoamide dehydrogenase-binding protein of pyruvate dehydrogenase complex [K13997]
- 139952099: Golgi-resident PAP phosphatase [K15759; EC 3.1.3.7]

Modules complete in this genome:
- C10-C20 isoprenoid biosynthesis, non-plant eukaryotes (M00367)
- C5 isoprenoid biosynthesis, mevalonate pathway (M00095)
